One subsystem of SRR9206259.asm1 (Gibbons-Lab/2021_microbiome_course_data), a genome-scale metabolic model of an organism or community that the file does not name: 8 reactions and 5 genes.
The model file names no subsystems; reactions are grouped by the subsystem or pathway that their identifiers have in BiGG, VMH, KEGG or MetaCyc, so a group may be only a fragment of its pathway.

1. DGTP:pyruvate 2-O-phosphotransferase, cytosol, EC 2.7.1.40
   DGDP + H+ + Phosphoenolpyruvate → DGTP + Pyruvate  (cytosol)
   Genes: k141_29_57

2. Allantoin transport in via proton symport
   Allantoin [extracellular space] + H+ [extracellular space] → Allantoin [cytosol] + H+ [cytosol]

3. AP3S
   ADP + ATP + 4 H+ → P1,P3-Bis(5-adenosyl) triphosphate + Diphosphate  (cytosol)
   Genes: k141_77_93

4. TPHAP
   H2O + P1,P3-Bis(5-adenosyl) triphosphate → ADP + AMP + 5 H+  (cytosol)

5. Deoxyguanosine kinase, EC 2.7.1.113, 2.7.1.145, 2.7.1.74
   ATP + Deoxyguanosine → ADP + DGMP + H+  (cytosol)
   Genes: k141_29_38 or k141_59_161

6. GDPDPKE
   ATP + GTP + 6 H+ → AMP + PppGpp  (cytosol)
   Genes: k141_59_195

7. PPGPPDPE
   H2O + PppGpp → GTP + 7 H+ + Diphosphate  (cytosol)
   Genes: k141_59_195

8. DATP:pyruvate O2-phosphotransferase Purine metabolism EC:2.7.1.40
   DADP + H+ + Phosphoenolpyruvate → DATP + Pyruvate  (cytosol)
   Genes: k141_29_57

Genes: k141_29_57, k141_77_93, k141_29_38, k141_59_161, k141_59_195

Subsystem: Purine metabolism